One subsystem of Path2Models BMID000000142706, a genome-scale metabolic model of Lactococcus lactis subsp. lactis (strain CV56): 4 reactions and 6 genes.
The model assigns no subsystems; reactions are grouped by the KEGG pathway of their KEGG reaction, so a group may be only a fragment of its pathway. Arrows are two-way because the pipeline did not curate directions.

- CoA + acetoacetyl-CoA(4-) ⇌ 2 acetyl-CoA(4-) in the intracellular. Acetyl-CoA:acetyl-CoA C-acetyltransferase (EC 2.3.1.16, 2.3.1.9), encoded by CVCAS_1479 or CVCAS_1716.
- H(+) + NADH(2-) + acetyl-CoA(4-) ⇌ CoA + acetaldehyde + NAD(+) in the intracellular. acetaldehyde:NAD+ oxidoreductase (CoA-acetylating) (EC 1.2.1.10), encoded by CVCAS_2184.
- H(+) + 2-(carboxylatomethyl)-5-oxo-2,5-dihydro-2-furoate(2-) ⇌ CO(2) + 5-oxo-4,5-dihydro-2-furylacetate in the intracellular. 4-Carboxymuconolactone carboxy-lyase (EC 4.1.1.44), encoded by CVCAS_1442 or CVCAS_1962.
- (3E)-2-oxohex-3-enedioate ⇌ (3E)-2-oxohex-3-enedioate in the intracellular. R03966 (EC 5.3.2.-, 5.3.2.6), encoded by CVCAS_0484.

Genes: CVCAS_1479, CVCAS_1716, CVCAS_1442, CVCAS_1962, CVCAS_0484, CVCAS_2184

Subsystem: Benzoate degradation